Nucleotide Salvage Pathway in an organism or community that the file does not name
Subsystem of bg11-EX_photon_e127.48-EX_fe2_e6.61eminus05-EX_fe3_e6.02eminus05-no_Fe_30Context_Model (extrevaro/e-merlin), a genome-scale metabolic model of an organism or community that the file does not name. It holds 35 reactions and 28 genes.
The model file names no subsystems; reactions are grouped by the subsystem or pathway that their identifiers have in BiGG, VMH, KEGG or MetaCyc, so a group may be only a fragment of its pathway.

- ATP C10H12N5O13P3 → Diphosphate + CAMP C10H11N5O6P in the cytosol. Adenylate cyclase (EC 4.6.1.1), encoded by SGL_RS03900 or SGL_RS08340 or SGL_RS08610.
- H2O + ADPribose C15H21N5O14P2 → Alpha-D-Ribose 5-phosphate + 2 H+ + AMP C10H12N5O7P in the cytosol. ADPribose diphosphatase (EC 3.6.1.13), encoded by SGL_RS02230 or SGL_RS05525.
- ATP C10H12N5O13P3 + DAMP C10H12N5O6P ⇌ ADP C10H12N5O10P2 + DADP C10H12N5O9P2 in the cytosol. Deoxyadenylate kinase (EC 2.7.4.11, 2.7.4.13, 2.7.4.3), encoded by SGL_RS02195 or SGL_RS05755.
- ATP C10H12N5O13P3 + DADP C10H12N5O9P2 ⇌ ADP C10H12N5O10P2 + DATP C10H12N5O12P3 in the cytosol. Nucleoside-diphosphate kinase (ATP:dADP) (EC 2.7.4.6), encoded by SGL_RS12365.
- ATP C10H12N5O13P3 + AMP C10H12N5O7P ⇌ 2 ADP C10H12N5O10P2 in the cytosol. Adenylate kinase (EC 2.7.4.3), encoded by SGL_RS02195 or SGL_RS05755.
- H2O + H+ + Cytosine → Ammonium + Uracil in the cytosol. Cytosine deaminase (EC 3.5.4.1), encoded by SGL_RS06770.
- 5-Phospho-alpha-D-ribose 1-diphosphate + Uracil → Diphosphate + UMP C9H11N2O9P in the cytosol. Uracil phosphoribosyltransferase (EC 2.4.2.9), encoded by SGL_RS02850 or SGL_RS14540.
- ATP C10H12N5O13P3 + UMP C9H11N2O9P ⇌ ADP C10H12N5O10P2 + UDP C9H11N2O12P2 in the cytosol. UMP kinase (EC 2.7.4.14, 2.7.4.22, 2.7.4.4), encoded by SGL_RS10105 or SGL_RS12175.
- H+ + Phosphoenolpyruvate + UDP C9H11N2O12P2 → Pyruvate + UTP C9H11N2O15P3 in the cytosol. Pyruvate kinase(2) (EC 2.7.1.40), encoded by SGL_RS07035 or SGL_RS15640.
- H2O + UTP C9H11N2O15P3 → H+ + Diphosphate + UMP C9H11N2O9P in the cytosol. Nucleoside triphosphate pyrophosphorylase (utp) (EC 3.6.1.8, 3.6.1.9), encoded by SGL_RS04290.
- UDP C9H11N2O12P2 + Reduced thioredoxin → H2O + DUDP C9H11N2O11P2 + Oxidized thioredoxin in the cytosol. Ribonucleoside-diphosphate reductase (UDP) (EC 1.17.4.1), encoded by SGL_RS04290.
- ATP C10H12N5O13P3 + DUMP C9H11N2O8P ⇌ ADP C10H12N5O10P2 + DUDP C9H11N2O11P2 in the cytosol. Uridylate kinase (dUMP) (EC 2.7.4.13, 2.7.4.4, 2.7.4.9), encoded by SGL_RS12945.
- GTP C10H12N5O14P3 → Diphosphate + 3',5'-Cyclic GMP in the cytosol. Guanylate cyclase (EC 4.6.1.1, 4.6.1.2), encoded by SGL_RS03900 or SGL_RS08340 or SGL_RS08610.
- ATP C10H12N5O13P3 + H+ + Nicotinate D-ribonucleotide ⇌ Diphosphate + Deamino-NAD+ in the cytosol. Nicotinate-nucleotide adenylyltransferase (EC 2.7.7.1, 2.7.7.18), encoded by SGL_RS05460 or SGL_RS16030.
- ATP C10H12N5O13P3 + Thymidine C10H14N2O5 → ADP C10H12N5O10P2 + H+ + DTMP C10H13N2O8P in the cytosol. Thymidine kinase (ATP:thymidine) (EC 2.7.1.145, 2.7.1.21), encoded by SGL_RS12945.
- ATP C10H12N5O13P3 + DTMP C10H13N2O8P ⇌ ADP C10H12N5O10P2 + DTDP C10H13N2O11P2 in the cytosol. DTMP kinase (EC 2.7.4.12, 2.7.4.13, 2.7.4.9), encoded by SGL_RS12945.
- ATP C10H12N5O13P3 + DTDP C10H13N2O11P2 ⇌ ADP C10H12N5O10P2 + DTTP C10H13N2O14P3 in the cytosol. Nucleoside-diphosphate kinase (ATP:dTDP) (EC 2.7.4.6), encoded by SGL_RS12365.
- 5,10-Methylenetetrahydrofolate + DUMP C9H11N2O8P → 7,8-Dihydrofolate + DTMP C10H13N2O8P in the cytosol. Thymidylate synthase (EC 2.1.1.45), encoded by SGL_RS04435.
- H+ + GDP C10H12N5O11P2 + Phosphoenolpyruvate → GTP C10H12N5O14P3 + Pyruvate in the cytosol. Pyruvate kinase(3) (EC 2.7.1.40), encoded by SGL_RS07035 or SGL_RS15640.
- GDP C10H12N5O11P2 + Reduced thioredoxin → H2O + DGDP C10H12N5O10P2 + Oxidized thioredoxin in the cytosol. Ribonucleoside-diphosphate reductase (GDP) (EC 1.17.4.1), encoded by SGL_RS10995 and SGL_RS18250.
- ATP C10H12N5O13P3 + DGDP C10H12N5O10P2 ⇌ ADP C10H12N5O10P2 + DGTP C10H12N5O13P3 in the cytosol. Nucleoside-diphosphate kinase (ATP:dGDP) (EC 2.7.4.6), encoded by SGL_RS12365.
- H2O + DGTP C10H12N5O13P3 → Inorganic triphosphate + Deoxyguanosine in the cytosol. Nucleoside triphosphate tripolyhydrolase (EC 3.1.5.1), encoded by SGL_RS14375.
- ADP C10H12N5O10P2 + Reduced thioredoxin → H2O + DADP C10H12N5O9P2 + Oxidized thioredoxin in the cytosol. Ribonucleoside-diphosphate reductase (ADP) (EC 1.17.4.1), encoded by SGL_RS10995 and SGL_RS18250.
- H2O + GTP C10H12N5O14P3 → GMP C10H12N5O8P + H+ + Diphosphate in the cytosol. Nucleoside triphosphate pyrophosphorylase (gtp) (EC 3.6.1.-, 3.6.1.8, 3.6.1.9), encoded by SGL_RS10995 and SGL_RS18250.
- ATP C10H12N5O13P3 + GMP C10H12N5O8P ⇌ ADP C10H12N5O10P2 + GDP C10H12N5O11P2 in the cytosol. Guanylate kinase (GMP:ATP) (EC 2.7.4.8), encoded by SGL_RS02240.
- H2O + AMP C10H12N5O7P → Phosphate + Adenosine in the cytosol. 5'-nucleotidase (AMP) (EC 3.1.3.5), encoded by SGL_RS06530 or SGL_RS18120.
- Phosphate + Adenosine ⇌ Adenine + Alpha-D-Ribose 1-phosphate in the cytosol. Purine-nucleoside phosphorylase (Adenosine) (EC 2.4.2.1), no gene assigned.
- Adenine + 5-Phospho-alpha-D-ribose 1-diphosphate → Diphosphate + AMP C10H12N5O7P in the cytosol. Adenine phosphoribosyltransferase (EC 2.4.2.7, 2.4.2.8), encoded by SGL_RS09235.
- H2O + H+ + DCTP C9H12N3O13P3 → Ammonium + DUTP C9H11N2O14P3 in the cytosol. DCTP deaminase (EC 3.5.4.13), encoded by SGL_RS10020.
- ATP C10H12N5O13P3 + CMP C9H12N3O8P ⇌ ADP C10H12N5O10P2 + CDP C9H12N3O11P2 in the cytosol. Cytidylate kinase (CMP) (EC 2.7.4.14, 2.7.4.25), encoded by SGL_RS10105.
- H+ + CDP C9H12N3O11P2 + Phosphoenolpyruvate → Pyruvate + CTP C9H12N3O14P3 in the cytosol. Pyruvate kinase(4) (EC 2.7.1.40), encoded by SGL_RS07035 or SGL_RS15640.
- H2O + CTP C9H12N3O14P3 → H+ + Diphosphate + CMP C9H12N3O8P in the cytosol. Nucleoside triphosphate pyrophosphorylase (ctp) (EC 3.6.1.65, 3.6.1.8, 3.6.1.9), encoded by SGL_RS04290.
- H2O + CMP C9H12N3O8P → Phosphate + Cytidine in the cytosol. 5'-nucleotidase (CMP) (EC 3.1.3.5, 3.1.3.91), encoded by SGL_RS06530 or SGL_RS18120.
- CDP C9H12N3O11P2 + Reduced thioredoxin → H2O + DCDP C9H12N3O10P2 + Oxidized thioredoxin in the cytosol. Ribonucleoside-diphosphate reductase (CDP) (EC 1.17.4.1), encoded by SGL_RS10995 and SGL_RS18250.
- ATP C10H12N5O13P3 + DCDP C9H12N3O10P2 ⇌ ADP C10H12N5O10P2 + DCTP C9H12N3O13P3 in the cytosol. Nucleoside-diphosphate kinase (ATP:dCDP) (EC 2.7.4.6), encoded by SGL_RS12365.

Genes: SGL_RS03900, SGL_RS08340, SGL_RS08610, SGL_RS02230, SGL_RS05525, SGL_RS12945, SGL_RS10020, SGL_RS02195, SGL_RS05755, SGL_RS09235, SGL_RS06770, SGL_RS10105, SGL_RS02240, SGL_RS05460, SGL_RS16030, SGL_RS12365, SGL_RS14375, SGL_RS04435, SGL_RS12175, SGL_RS07035, SGL_RS15640, SGL_RS10995, SGL_RS18250, SGL_RS04290, SGL_RS02850, SGL_RS14540, SGL_RS06530, SGL_RS18120